One subsystem of 378_genome (pavan-kumar-s/community_modelling), a genome-scale metabolic model of an organism or community that the file does not name: 14 reactions and 6 genes.

1. UDPglucose 4-epimerase, EC 5.1.3.2
   UDP-glucose <=> UDP-galactose  (cytosol)
   Genes: NODE_1_1524373_1525374

2. UDPglucose:alpha-D-galactose-1-phosphate uridylyltransferase, EC 2.7.7.12
   UDP-glucose + D-Galactose 1-phosphate <=> Glucose-1-phosphate + UDP-galactose  (cytosol)

3. alpha-D-Glucose 1-phosphate 1,6-phosphomutase, EC 5.4.2.2, 2.7.5.1
   Glucose-1-phosphate <=> D-glucose-6-phosphate  (cytosol)
   Genes: NODE_1_2227011_2228522

4. alpha-D-glucose 1,6-phosphomutase, EC 5.4.2.2, 2.7.5.1
   Glucose-1-phosphate <=> beta-D-Glucose 6-phosphate  (cytosol)
   Genes: NODE_1_2227011_2228522

5. UDP-N-acetyl-D-glucosamine 4-epimerase, EC 5.1.3.7
   UDP-N-acetylglucosamine <=> UDP-N-acetyl-D-galactosamine  (cytosol)
   Genes: NODE_1_1524373_1525371

6. D-Ribose 1,5-phosphomutase, EC 5.4.2.2, 2.7.5.1
   Ribose 1-phosphate <=> ribose-5-phosphate  (cytosol)
   Genes: NODE_1_2227011_2228522

7. D-glucose 1-epimerase, EC 5.1.3.3
   D-Glucose <=> beta-D-Glucose  (cytosol)
   Genes: NODE_1_168246_167143 or NODE_3_285491_284346

8. dTDPglucose 4-epimerase, EC 5.1.3.2
   dTDPglucose <=> dTDP-galactose  (cytosol)
   Genes: NODE_1_1524373_1525374

9. alpha-D-Hexose 1-phosphate 1,6-phosphomutase, EC 5.4.2.2, 2.7.5.1
   alpha-D-Hexose 1-phosphate <=> alpha-D-Hexose 6-phosphate  (cytosol)
   Genes: NODE_1_2227011_2228522

10. aldose-1-epimerase, EC 5.1.3.3
   beta D-Galactose <=> Galactose  (cytosol)
   Genes: NODE_1_168246_167143 or NODE_3_285491_284346

11. ATP:D-galactose 1-phosphotransferase, EC 2.7.1.6
   ATP + Galactose => H+ + ADP + D-Galactose 1-phosphate  (cytosol)
   Genes: NODE_1_165649_164573

12. D-Ribose 1,5-phosphomutase, EC 5.4.2.2, 2.7.5.1
   Ribose 1-phosphate <=> alpha-D-Ribose 5-phosphate  (cytosol)
   Genes: NODE_1_2227011_2228522

13. ATP:D-galactose 1-phosphotransferase, EC 2.7.1.6
   ATP + beta D-Galactose => H+ + ADP + D-Galactose 1-phosphate  (cytosol)
   Genes: NODE_1_165649_164573

14. ATP:D-galactose 1-phosphotransferase, EC 2.7.1.6
   ATP + alpha-D-Galactose => H+ + ADP + D-Galactose 1-phosphate  (cytosol)
   Genes: NODE_1_165649_164573

Genes: NODE_1_1524373_1525374, NODE_1_1524373_1525371, NODE_1_2227011_2228522, NODE_1_165649_164573, NODE_1_168246_167143, NODE_3_285491_284346

Subsystem: D-galactose degradation I (Leloir pathway)